Path2Models BMID000000140531: Benzoate degradation
Organism: Escherichia coli O127:H6 (strain E2348/69 / EPEC)
7 reactions and 14 genes.
The model assigns no subsystems; reactions are grouped by the KEGG pathway of their KEGG reaction, so a group may be only a fragment of its pathway. Arrows are two-way because the pipeline did not curate directions.

- H2O + crotonoyl-CoA(4-) ⇌ (S)-3-hydroxybutanoyl-CoA(4-) in the intracellular. (S)-3-Hydroxybutanoyl-CoA hydro-lyase (EC 4.2.1.-, 4.2.1.116, 4.2.1.17, 4.2.1.55), encoded by E2348C_2480 or E2348C_4158 or MetaCyc_GJAO_4716_MONOMER.
- H(+) + acetoacetyl-CoA(4-) + NADPH ⇌ (S)-3-hydroxybutanoyl-CoA(4-) + NADP(+) in the intracellular. (S)-3-Hydroxybutanoyl-CoA:NADP+ oxidoreductase (EC 1.1.1.157, 1.1.1.35), encoded by E2348C_2480 or E2348C_4158.
- CoA + acetoacetyl-CoA(4-) ⇌ 2 acetyl-CoA(4-) in the intracellular. Acetyl-CoA:acetyl-CoA C-acetyltransferase (EC 2.3.1.16, 2.3.1.9), encoded by E2348C_2369 or E2348C_3115.
- CoA + 3-oxoadipyl-CoA(5-) ⇌ acetyl-CoA(4-) + succinyl-CoA(5-) in the intracellular. Succinyl-CoA:acetyl-CoA C-acyltransferase (EC 2.3.1.-, 2.3.1.16, 2.3.1.174), encoded by E2348C_2481 or E2348C_4157.
- H(+) + NADH(2-) + acetyl-CoA(4-) ⇌ CoA + acetaldehyde + NAD(+) in the intracellular. acetaldehyde:NAD+ oxidoreductase (CoA-acetylating) (EC 1.2.1.10), encoded by E2348C_1367 or E2348C_2689 or MetaCyc_GJAO_1605_MONOMER or MetaCyc_GJAO_2777_MONOMER or MetaCyc_GJAO_3978_MONOMER.
- diphosphate(3-) + AMP + benzoyl-CoA ⇌ CoA + benzoate + ATP in the intracellular. benzoate:CoA ligase (AMP-forming) (EC 6.2.1.25), encoded by MetaCyc_GJAO_1987_MONOMER.
- (3E)-2-oxohex-3-enedioate ⇌ (3E)-2-oxohex-3-enedioate in the intracellular. R03966 (EC 5.3.2.-, 5.3.2.6), encoded by E2348C_1598.

Genes: E2348C_2480, E2348C_4158, MetaCyc_GJAO_4716_MONOMER, E2348C_2369, E2348C_3115, E2348C_2481, E2348C_4157, E2348C_1598, E2348C_1367, E2348C_2689, MetaCyc_GJAO_1605_MONOMER, MetaCyc_GJAO_2777_MONOMER, MetaCyc_GJAO_3978_MONOMER, MetaCyc_GJAO_1987_MONOMER